One subsystem of KB18 (AGStecher/OMM12-Resource), a genome-scale metabolic model of Acutalibacter muris: 3 reactions and 1 gene.

- H+ + NADH + Maleylacetate → NAD + 3-Oxoadipate in the cytosol. 3-oxoadipate:NAD+ oxidoreductase (EC 1.3.1.32), encoded by QQR29903_1. KEGG R02988; MetaNetX MNXR107871.
- H+ + NADPH + Maleylacetate → NADP + 3-Oxoadipate in the cytosol. 3-oxoadipate:NADP+ oxidoreductase (EC 1.3.1.32), encoded by QQR29903_1. KEGG R02989; MetaNetX MNXR107872.
- H+ + NADH + 5-Methylmaleylacetate → NAD + 2-Methyl-3-oxoadipate in the cytosol. maleylacetate reductase (EC 1.3.1.32), encoded by QQR29903_1.

Subsystem: 3-chlorocatechol degradation I (ortho)